Cardiolipin Biosynthesis CL(14:1(9Z)/16:0/18:0/20:1(13Z)) (SMP0010188, PW011046)

Organism: Saccharomyces cerevisiae
Category: Metabolic

Steps:
1. Hydrogen Ion + Glycerone phosphate + NADPH => NADP + Glycerol 3-phosphate
2. (2E)-Hexadecenoyl-CoA + Glycerol 3-phosphate => Coenzyme A + 1-palmitoylglycerol 3-phosphate; catalyst: Glycerol-3-phosphate O-acyltransferase (GPT2, SCT1)
3. Palmityl-CoA + 1-palmitoylglycerol 3-phosphate => Coenzyme A + PA(14:1(9Z)/16:0); catalyst: oleoyl-CoA: lysophosphatidate acyltransferase (LOA1, ALE1, TGL4, SLC1, TGL5)
4. Transport: PA(14:1(9Z)/16:0) [Mitochondrial Outer Membrane] => PA(14:1(9Z)/16:0) [Inner Membrane]; transporter: Ups1/Mdm35p heterodimer (UPS1, MDM35)
5. Transport: PA(14:1(9Z)/16:0) [Endoplasmic Reticulum] => PA(14:1(9Z)/16:0) [Mitochondrial Outer Membrane]; transporter: ERMES COMPLEX (MMM1, MDM12, MDM10, MDM34)
6. Cytidine triphosphate + Hydrogen Ion + PA(14:1(9Z)/16:0) => Pyrophosphate + CDP-DG(14:1(9Z)/16:0); catalyst: Phosphatidate cytidylyltransferase (CDS1, TAM41); EC 2.7.7.41
7. CDP-DG(14:1(9Z)/16:0) + Glycerol 3-phosphate => Cytidine monophosphate + PGP(14:1(9Z)/16:0) + Hydrogen Ion; catalyst: CDP-diacylglycerol--glycerol-3-phosphate 3-phosphatidyltransferase (PGS1); EC 2.7.8.5
8. Water + PGP(14:1(9Z)/16:0) => PG(14:1(9Z)/16:0) + Phosphate; catalyst: Phosphatidylglycerophosphatase GEP4, mitochondrial (GEP4); EC 3.1.3.27
9. PG(14:1(9Z)/16:0) + CDP-DG(18:0/20:1(13Z)) => Cytidine monophosphate + CL(14:1(9Z)/16:0/18:0/20:1(13Z)) + Hydrogen Ion; catalyst: Cardiolipin synthase (CMP-forming) (CRD1); EC 2.7.8.41
10. CL(14:1(9Z)/16:0/18:0/20:1(13Z)) => CL(14:1(9Z)/16:0/18:0/20:1(13Z)) (the change is not specified)
11. CL(14:1(9Z)/16:0/18:0/20:1(13Z)) => 1-MLCL(0:0/16:0/16:0/16:0); catalyst: lipase Cldp1 (CENPK1137D_3078)
12. 1-MLCL(0:0/16:0/16:0/16:0) => 2-MLCL(16:0/16:0/16:0/0:0)
13. 2-MLCL(16:0/16:0/16:0/0:0) => 2-MLCL(16:0/16:0/16:0/0:0) (the change is not specified)
14. 2-MLCL(16:0/16:0/16:0/0:0) => CL(14:1(9Z)/16:0/18:0/20:1(13Z)); catalyst: transacylase Taz1p (CENPK1137D_1833)

Proteins:
Glycerol-3-phosphate O-acyltransferase 2 (GPT2, P36148); Glycerol-3-phosphate O-acyltransferase 1 (SCT1, P32784); acyl-CoA:lyso-phospholipid acyltransferase (ALE1, Q08548); Probable 1-acyl-sn-glycerol-3-phosphate acyltransferase (SLC1, P33333); Lipase 4 (TGL4, P36165); Lysophosphatidic acid:oleoyl-CoA acyltransferase 1 (LOA1, Q06508); Lipase 5 (TGL5, Q12043); CDP-diacylglycerol--glycerol-3-phosphate 3-phosphatidyltransferase (PGS1, P25578); Phosphatidate cytidylyltransferase, mitochondrial (TAM41, P53230); Phosphatidylglycerophosphatase GEP4, mitochondrial (GEP4, P38812); Protein UPS1, mitochondrial (UPS1, Q05776); Mitochondrial distribution and morphology protein 34 (MDM34, P53083); Phosphatidate cytidylyltransferase (CDS1, P38221); Mitochondrial distribution and morphology protein 35 (MDM35, O60200); Maintenance of mitochondrial morphology protein 1 (MMM1, P41800); Mitochondrial distribution and morphology protein 10 (MDM10, P18409); Mitochondrial distribution and morphology protein 12 (MDM12, Q92328); Cardiolipin synthase (CMP-forming) (CRD1, Q07560); lipase Cldp1 (CENPK1137D_3078, N1P9W4); transacylase Taz1p (CENPK1137D_1833, N1NWI7)

Metabolites:
(2E)-Hexadecenoyl-CoA; 1-MLCL(0:0/16:0/16:0/16:0); 1-palmitoylglycerol 3-phosphate; 2-MLCL(16:0/16:0/16:0/0:0); CDP-DG(14:1(9Z)/16:0); CDP-DG(18:0/20:1(13Z)); CL(14:1(9Z)/16:0/18:0/20:1(13Z)); Coenzyme A; Cytidine monophosphate; Cytidine triphosphate; Glycerol 3-phosphate; Glycerone phosphate; Hydrogen Ion; NADP; NADPH; PA(14:1(9Z)/16:0); PG(14:1(9Z)/16:0); PGP(14:1(9Z)/16:0); Palmityl-CoA; Phosphate; Pyrophosphate; Water

Summary:
The biosynthesis of cardiolipin (CL) begins in the endoplasmic reticulum. Glycerone phosphate interacts with an NADPH resulting in the release of NADP and glycerol 3-phosphate. Glycerol 3-phosphate reacts with glycerol-3-phosphate O-acyltransferase resulting in the release of 1-acyl-sn-glycerol 3-phosphate (lysophosphatidic acid or LysoPA). The resulting compound reacts with an acyl-CoA via lysophosphatidate acyltransferase, resulting in the release of a phosphatidic acid (PA or 1,2-diacyl-sn-glycerol 3-phosphate). Phosphatidic acid is transported to the mitochondrial outer membrane. Once in, it gets transported into the mitochondrial inner membrane. The phosphatidic acid reacts with cytidine triphosphate through a phosphatidate cytidyltransferase resulting in the release of a CDP-diacylglycerol (CDP-DG). The resulting compound reacts with a glycerol 3-phosphate through a CDP-diacylglycerol-glycerol-3-phosphate 3-phosphatidyltransferase resulting in the release of cytidine monophosphate and phosphatidylglycerophosphate (PGP). PGP reacts with phosphatidylglycerophosphatase GEP4 resulting in the release of phosphatidylglycerol (PG). PG reacts with a CDP-DG through a cardiolipin synthase resulting in the release of CL and cytidine monophosphate. Cardiolipin remodelling begins with the removal of an acyl chain to form 1-monolysocardiolipin (1-MLCL) via the lipase Cld1p. This is followed by the enzyme Taz1p transferring an acyl chain from a phospholipid (e.g. phosphatidylcholine) to reform cardiolipin.